KBase model GCF_001676785.2: Methane metabolism
Organism: Brachyspira hyodysenteriae ATCC 27164
3 reactions and 4 genes.
The model file names no subsystems; reactions are grouped by the subsystem or pathway that their identifiers have in BiGG, VMH, KEGG or MetaCyc, so a group may be only a fragment of its pathway.

reaction | equation | compartment | EC | gene rule | PMID
ATP:D-fructose-6-phosphate 1-phosphotransferase | ATP + D-fructose-6-phosphate ⇌ ADP + H+ + D-fructose-1,6-bisphosphate | cytosol | 2.7.1.11 | pfkA | -
D-Fructose-1,6-bisphosphate 1-phosphohydrolase | H2O + D-fructose-1,6-bisphosphate → Phosphate + D-fructose-6-phosphate | cytosol | 3.1.3.11 | BHYOB78_RS12880 | -
D-fructose-1,6-bisphosphate D-glyceraldehyde-3-phosphate-lyase (glycerone-phosphate-forming) | D-fructose-1,6-bisphosphate ⇌ Glycerone-phosphate + Glyceraldehyde3-phosphate | cytosol | 4.1.2.13 | BHYOB78_RS13175 and BHYOB78_RS07815 | -

Genes: pfkA, BHYOB78_RS12880, BHYOB78_RS13175, BHYOB78_RS07815